Selenocompound metabolism in Helicobacter pylori PMSS1
Subsystem of 1431450.3 (emmamglass/PATHGENN), a genome-scale metabolic model of Helicobacter pylori PMSS1. It holds 6 reactions and 13 genes.
The model file names no subsystems; reactions are grouped by the subsystem or pathway that their identifiers have in BiGG, VMH, KEGG or MetaCyc, so a group may be only a fragment of its pathway.
Gene identifiers with a prefix, such as mhad:B586_16720, appear to be sequence matches in KEGG and can belong to other species.

1. Hydrogen selenide:NADP+ oxidoreductase (rxn32752_c), EC 1.8.1.-, 1.8.1.9
   Selenite + 3 NADPH + 4 H+ ⇌ 3 H2O + 3 NADP + Selenide  (cytosol)
   Genes: mhad:B586_16720 or hpy:HP1164 or hpyb:HPOKI102_02915 or tsh:Tsac_0928

2. methaneselenol:NADP+ oxidoreductase (rxn16213_c), EC 1.8.1.9
   Methylselenic acid + 2 NADPH + 3 H+ ⇌ Methaneselenol + 2 H2O + 2 NADP  (cytosol)
   Genes: mhad:B586_16720 or hpy:HP1164 or hpyb:HPOKI102_02915 or tsh:Tsac_0928

3. ATP:selenate adenylyltransferase (rxn23129_c), EC 2.7.7.4
   Selenate + ATP ⇌ PPi + Adenylylselenate  (cytosol)
   Genes: aol:S58_11700 or pmob:HG718_01310 or bra:BRADO1063 or ahu:A6A40_03165 or ccoi:YSU_00810 or fla:SY85_11130

4. Selenocystathionine L-homocysteine-lyase (deaminating) (rxn03379_c), EC 4.4.1.8
   Selenocystathionine + H2O ⇌ NH3 + Pyruvate + Selenohomocysteine  (cytosol)
   Genes: hcn:HPB14_00520

5. 5-methyltetrahydropteroyltri-L-glutamate:L-selenohomocysteine Se-methyltransferase (rxn16206_c), EC 2.1.1.13, 2.1.1.14
   5-Methyltetrahydropteroyltri-L-glutamate + Selenohomocysteine ⇌ Tetrahydropteroyltri-L-glutamate + Selenomethionine  (cytosol)
   Genes: daa:AKL17_2636

6. Selenocysteine synthase (rxn35492_c), EC 2.9.1.1
   Selenophosphate + L-Seryl-tRNA(Sec) ⇌ L-Selenocysteinyl-tRNA(Sec) + Phosphate + 2 H+  (cytosol)
   Genes: hpb:HELPY_1486

Genes: mhad:B586_16720, hpy:HP1164, hpyb:HPOKI102_02915, tsh:Tsac_0928, daa:AKL17_2636, aol:S58_11700, pmob:HG718_01310, bra:BRADO1063, ahu:A6A40_03165, ccoi:YSU_00810, fla:SY85_11130, hcn:HPB14_00520, hpb:HELPY_1486